matlab_r5 (LabFisUFV/lista-GEM): Fatty acid elongation
Organism: Yarrowia lipolytica CLIB122
42 reactions and 7 genes.

1. peroxisomal acyl-CoA thioesterase, EC 3.1.2.2
   decanoyl-CoA + H2O -> CoA + decanoate + H+  (peroxisome)
   Genes: YALI0F14729g
   Note: Reaction included due to orthology with S. cerevisiae gene, added by getModelFromHomology

2. peroxisomal acyl-CoA thioesterase, EC 3.1.2.2
   H2O + lauroyl-CoA -> CoA + H+ + laurate  (peroxisome)
   Genes: YALI0F14729g
   Note: Reaction included due to orthology with S. cerevisiae gene, added by getModelFromHomology

3. peroxisomal acyl-CoA thioesterase, EC 3.1.2.2
   H2O + palmitoyl-CoA -> CoA + H+ + palmitate  (peroxisome)
   Genes: YALI0F14729g
   Note: Reaction included due to orthology with S. cerevisiae gene, added by getModelFromHomology

4. peroxisomal acyl-CoA thioesterase, EC 3.1.2.2
   H2O + myristoyl-CoA -> CoA + H+ + myristate  (peroxisome)
   Genes: YALI0F14729g
   Note: Reaction included due to orthology with S. cerevisiae gene, added by getModelFromHomology

5. peroxisomal acyl-CoA thioesterase, EC 3.1.2.2
   H2O + stearoyl-CoA -> CoA + H+ + stearate  (peroxisome)
   Genes: YALI0F14729g
   Note: Reaction included due to orthology with S. cerevisiae gene, added by getModelFromHomology

6. peroxisomal acyl-CoA thioesterase, EC 3.1.2.2
   H2O + octanoyl-CoA -> CoA + H+ + octanoate  (peroxisome)
   Genes: YALI0F14729g
   Note: Reaction included due to orthology with S. cerevisiae gene, added by getModelFromHomology

7. enoyl-ACP reductase (butanoyl-ACP), EC 1.3.1.104
   H+ + NADPH + trans-but-2-enoyl-ACP -> NADP(+) + butanoyl-ACP  (mitochondrion)
   Genes: YALI0C19624g
   Note: Reaction included due to orthology and bidirectional BLAST with S. cerevisiae gene, added by getModelFromHomology

8. enoyl-ACP reductase (hexanoyl-ACP), EC 1.3.1.104
   H+ + NADPH + trans-hex-2-enoyl-ACP -> NADP(+) + hexanoyl-ACP  (mitochondrion)
   Genes: YALI0C19624g
   Note: Reaction included due to orthology and bidirectional BLAST with S. cerevisiae gene, added by getModelFromHomology

9. enoyl-ACP reductase (octanoyl-ACP), EC 1.3.1.104
   H+ + NADPH + trans-oct-2-enoyl-ACP -> NADP(+) + octanoyl-ACP  (mitochondrion)
   Genes: YALI0C19624g
   Note: Reaction included due to orthology and bidirectional BLAST with S. cerevisiae gene, added by getModelFromHomology

10. elongase I (3-oxotetradecanoyl-CoA), EC 2.3.1.199
   lauroyl-CoA + malonyl-CoA + H+ -> CO2 + CoA + 3-oxotetradecanoyl-CoA  (endoplasmic reticulum membrane)
   Genes: YALI0B20196g
   Note: Reaction included due to bidirectional BLAST with S. cerevisiae gene, added by getModelFromHomology

11. B-ketoacyl-CoA reductase ((S)-3-hydroxytetradecanoyl-CoA), EC 1.1.1.330
   H+ + 3-oxotetradecanoyl-CoA + NADPH -> NADP(+) + (S)-3-hydroxytetradecanoyl-CoA  (endoplasmic reticulum membrane)
   Genes: YALI0A06787g
   Note: Reaction included due to orthology and bidirectional BLAST with S. cerevisiae gene, added by getModelFromHomology

12. B-hydroxyacyl-CoA dehydratase (trans-tetradec-2-enoyl-CoA), EC 4.2.1.134
   (S)-3-hydroxytetradecanoyl-CoA <-> H2O + trans-tetradec-2-enoyl-CoA  (endoplasmic reticulum membrane)
   Genes: YALI0F11935g
   Note: Reaction included due to orthology with S. cerevisiae gene, added by getModelFromHomology

13. trans-2-enoyl-CoA reductase (n-C14:0CoA), EC 1.3.1.93
   H+ + NADPH + trans-tetradec-2-enoyl-CoA -> myristoyl-CoA + NADP(+)  (endoplasmic reticulum membrane)
   Genes: YALI0A04983g
   Note: Reaction included due to orthology with S. cerevisiae gene, added by getModelFromHomology

14. elongase I (3-oxopalmitoyl-CoA), EC 2.3.1.199
   malonyl-CoA + H+ + myristoyl-CoA -> CO2 + CoA + 3-oxopalmitoyl-CoA  (endoplasmic reticulum membrane)
   Genes: YALI0B20196g
   Note: Reaction included due to bidirectional BLAST with S. cerevisiae gene, added by getModelFromHomology

15. B-ketoacyl-CoA reductase ((S)-3-hydroxypalmitoyl-CoA), EC 1.1.1.330
   H+ + 3-oxopalmitoyl-CoA + NADPH -> NADP(+) + (S)-3-hydroxypalmitoyl-CoA  (endoplasmic reticulum membrane)
   Genes: YALI0A06787g
   Note: Reaction included due to orthology and bidirectional BLAST with S. cerevisiae gene, added by getModelFromHomology

16. B-hydroxyacyl-CoA dehydratase (trans-hexadec-2-enoyl-CoA), EC 4.2.1.134
   (S)-3-hydroxypalmitoyl-CoA <-> H2O + trans-hexadec-2-enoyl-CoA  (endoplasmic reticulum membrane)
   Genes: YALI0F11935g
   Note: Reaction included due to orthology with S. cerevisiae gene, added by getModelFromHomology

17. trans-2-enoyl-CoA reductase (n-C16:0CoA), EC 1.3.1.93
   H+ + NADPH + trans-hexadec-2-enoyl-CoA -> palmitoyl-CoA + NADP(+)  (endoplasmic reticulum membrane)
   Genes: YALI0A04983g
   Note: Reaction included due to orthology with S. cerevisiae gene, added by getModelFromHomology

18. elongase II (3-oxooctadecanoyl-CoA), EC 2.3.1.199
   malonyl-CoA + H+ + palmitoyl-CoA -> CO2 + CoA + 3-oxooctadecanoyl-CoA  (endoplasmic reticulum membrane)
   Genes: YALI0B20196g
   Note: Reaction included due to bidirectional BLAST with S. cerevisiae gene, added by getModelFromHomology

19. B-ketoacyl-CoA reductase (3-hydroxyoctadecanoyl-CoA), EC 1.1.1.330
   H+ + 3-oxooctadecanoyl-CoA + NADPH -> NADP(+) + 3-hydroxyoctadecanoyl-CoA  (endoplasmic reticulum membrane)
   Genes: YALI0A06787g
   Note: Reaction included due to orthology and bidirectional BLAST with S. cerevisiae gene, added by getModelFromHomology

20. B-hydroxyacyl-CoA dehydratase (trans-octadec-2-enoyl-CoA), EC 4.2.1.134
   3-hydroxyoctadecanoyl-CoA <-> H2O + trans-octadec-2-enoyl-CoA  (endoplasmic reticulum membrane)
   Genes: YALI0F11935g
   Note: Reaction included due to orthology with S. cerevisiae gene, added by getModelFromHomology

21. trans-2-enoyl-CoA reductase (n-C18:0CoA), EC 1.3.1.93
   H+ + NADPH + trans-octadec-2-enoyl-CoA -> stearoyl-CoA + NADP(+)  (endoplasmic reticulum membrane)
   Genes: YALI0A04983g
   Note: Reaction included due to orthology with S. cerevisiae gene, added by getModelFromHomology

22. elongase II or III (3-oxoicosanoyl-CoA), EC 2.3.1.199
   malonyl-CoA + H+ + stearoyl-CoA -> CO2 + CoA + 3-oxoicosanoyl-CoA  (endoplasmic reticulum membrane)
   Genes: YALI0B20196g
   Note: Reaction included due to orthology and bidirectional BLAST with S. cerevisiae gene, added by getModelFromHomology

23. B-ketoacyl-CoA reductase (3-hydroxyicosanoyl-CoA), EC 1.1.1.330
   H+ + 3-oxoicosanoyl-CoA + NADPH -> NADP(+) + 3-hydroxyicosanoyl-CoA  (endoplasmic reticulum membrane)
   Genes: YALI0A06787g
   Note: Reaction included due to orthology and bidirectional BLAST with S. cerevisiae gene, added by getModelFromHomology

24. B-hydroxyacyl-CoA dehydratase (trans-icos-2-enoyl-CoA), EC 4.2.1.134
   3-hydroxyicosanoyl-CoA <-> H2O + trans-icos-2-enoyl-CoA  (endoplasmic reticulum membrane)
   Genes: YALI0F11935g
   Note: Reaction included due to orthology with S. cerevisiae gene, added by getModelFromHomology

25. trans-2-enoyl-CoA reductase (n-C20:0CoA), EC 1.3.1.93
   H+ + NADPH + trans-icos-2-enoyl-CoA -> icosanoyl-CoA + NADP(+)  (endoplasmic reticulum membrane)
   Genes: YALI0A04983g
   Note: Reaction included due to orthology with S. cerevisiae gene, added by getModelFromHomology

26. elongase II or III (3-oxodocosanoyl-CoA), EC 2.3.1.199
   malonyl-CoA + H+ + icosanoyl-CoA -> CO2 + CoA + 3-oxodocosanoyl-CoA  (endoplasmic reticulum membrane)
   Genes: YALI0B20196g
   Note: Reaction included due to orthology and bidirectional BLAST with S. cerevisiae gene, added by getModelFromHomology

27. B-ketoacyl-CoA reductase (3-hydroxydocosanoyl-CoA), EC 1.1.1.330
   H+ + 3-oxodocosanoyl-CoA + NADPH -> NADP(+) + 3-hydroxydocosanoyl-CoA  (endoplasmic reticulum membrane)
   Genes: YALI0A06787g
   Note: Reaction included due to orthology and bidirectional BLAST with S. cerevisiae gene, added by getModelFromHomology

28. B-hydroxyacyl-CoA dehydratase (trans-docos-2-enoyl-CoA), EC 4.2.1.134
   3-hydroxydocosanoyl-CoA <-> H2O + trans-docos-2-enoyl-CoA  (endoplasmic reticulum membrane)
   Genes: YALI0F11935g
   Note: Reaction included due to orthology with S. cerevisiae gene, added by getModelFromHomology

29. trans-2-enoyl-CoA reductase (n-C22:0CoA), EC 1.3.1.93
   H+ + NADPH + trans-docos-2-enoyl-CoA -> docosanoyl-CoA + NADP(+)  (endoplasmic reticulum membrane)
   Genes: YALI0A04983g
   Note: Reaction included due to orthology with S. cerevisiae gene, added by getModelFromHomology

30. elongase II or III (3-oxotetracosanoyl-CoA), EC 2.3.1.199
   malonyl-CoA + H+ + docosanoyl-CoA -> CO2 + CoA + 3-oxotetracosanoyl-CoA  (endoplasmic reticulum membrane)
   Genes: YALI0B20196g
   Note: Reaction included due to orthology and bidirectional BLAST with S. cerevisiae gene, added by getModelFromHomology

31. B-ketoacyl-CoA reductase (3-hydroxytetracosanoyl-CoA), EC 1.1.1.330
   H+ + 3-oxotetracosanoyl-CoA + NADPH -> NADP(+) + 3-hydroxytetracosanoyl-CoA  (endoplasmic reticulum membrane)
   Genes: YALI0A06787g
   Note: Reaction included due to orthology and bidirectional BLAST with S. cerevisiae gene, added by getModelFromHomology

32. B-hydroxyacyl-CoA dehydratase (trans-tetracos-2-enoyl-CoA), EC 4.2.1.134
   3-hydroxytetracosanoyl-CoA <-> H2O + trans-tetracos-2-enoyl-CoA  (endoplasmic reticulum membrane)
   Genes: YALI0F11935g
   Note: Reaction included due to orthology with S. cerevisiae gene, added by getModelFromHomology

33. trans-2-enoyl-CoA reductase (n-C24:0CoA), EC 1.3.1.93
   H+ + NADPH + trans-tetracos-2-enoyl-CoA -> tetracosanoyl-CoA + NADP(+)  (endoplasmic reticulum membrane)
   Genes: YALI0A04983g
   Note: Reaction included due to orthology with S. cerevisiae gene, added by getModelFromHomology

34. elongase III (3-oxohexacosanoyl-CoA), EC 2.3.1.199
   malonyl-CoA + H+ + tetracosanoyl-CoA -> CO2 + CoA + 3-oxohexacosanoyl-CoA  (endoplasmic reticulum membrane)
   Genes: YALI0B20196g
   Note: Reaction included due to orthology and bidirectional BLAST with S. cerevisiae gene, added by getModelFromHomology

35. B-ketoacyl-CoA reductase ((S)-3-hydroxyhexacosanoyl-CoA), EC 1.1.1.330
   H+ + 3-oxohexacosanoyl-CoA + NADPH -> NADP(+) + (S)-3-hydroxyhexacosanoyl-CoA  (endoplasmic reticulum membrane)
   Genes: YALI0A06787g
   Note: Reaction included due to orthology and bidirectional BLAST with S. cerevisiae gene, added by getModelFromHomology

36. B-hydroxyacyl-CoA dehydratase (trans-hexacos-2-enoyl-CoA), EC 4.2.1.134
   (S)-3-hydroxyhexacosanoyl-CoA <-> H2O + trans-hexacos-2-enoyl-CoA  (endoplasmic reticulum membrane)
   Genes: YALI0F11935g
   Note: Reaction included due to orthology with S. cerevisiae gene, added by getModelFromHomology

37. trans-2-enoyl-CoA reductase (n-C26:0CoA), EC 1.3.1.93
   H+ + NADPH + trans-hexacos-2-enoyl-CoA -> NADP(+) + hexacosanoyl-CoA  (endoplasmic reticulum membrane)
   Genes: YALI0A04983g
   Note: Reaction included due to orthology with S. cerevisiae gene, added by getModelFromHomology

38. peroxisomal acyl-CoA thioesterase (4:0), EC 3.1.2.2
   H2O + butanoyl-CoA -> CoA + H+ + butyrate  (peroxisome)
   Genes: YALI0F14729g
   Note: Reaction included due to orthology with S. cerevisiae gene, added by getModelFromHomology

39. peroxisomal acyl-CoA thioesterase (6:0), EC 3.1.2.2
   H2O + hexanoyl-CoA -> CoA + H+ + hexanoate  (peroxisome)
   Genes: YALI0F14729g
   Note: Reaction included due to orthology with S. cerevisiae gene, added by getModelFromHomology

40. peroxisomal acyl-CoA thioesterase (16:1), EC 3.1.2.2
   H2O + palmitoleoyl-CoA -> CoA + H+ + palmitoleate  (peroxisome)
   Genes: YALI0F14729g
   Note: Reaction included due to orthology with S. cerevisiae gene, added by getModelFromHomology

41. peroxisomal acyl-CoA thioesterase (18:1), EC 3.1.2.2
   H2O + oleoyl-CoA -> CoA + H+ + oleate  (peroxisome)
   Genes: YALI0F14729g
   Note: Reaction included due to orthology with S. cerevisiae gene, added by getModelFromHomology

42. oleoyl-CoA desaturase (n-C18:1CoA - n-C18:2CoA), ER membrane, EC 1.14.19.1
   H+ + oxygen + NADH + oleoyl-CoA -> 2 H2O + NAD + linoleoyl-CoA  (endoplasmic reticulum membrane)
   Genes: YALI0C05951g
   Note: Manual curation from iYali4